Riboflavin metabolism in Bifidobacterium bifidum (strain PRL2010)
Subsystem of Path2Models BMID000000141047, a genome-scale metabolic model of Bifidobacterium bifidum (strain PRL2010). It holds 10 reactions and 3 genes.
The model assigns no subsystems; reactions are grouped by the KEGG pathway of their KEGG reaction, so a group may be only a fragment of its pathway. Arrows are two-way because the pipeline did not curate directions.

- H(+) + ATP + flavin mononucleotide <=> diphosphate(3-) + FAD in the intracellular. ATP:FMN adenylyltransferase (EC 2.7.7.2), encoded by BBPR_1519 or MetaCyc_GHBC_1466_MONOMER.
- 3 H2O + GTP <=> 2 H(+) + diphosphate(3-) + formate + 2,5-diamino-4-hydroxy-6-(5-phosphonatoribosylamino)pyrimidine(3-) in the intracellular. GTP 7,8-8,9-dihydrolase (diphosphate-forming) (EC 3.5.4.25), no gene assigned.
- H(+) + H2O + 2,5-diamino-4-hydroxy-6-(5-phosphonatoribosylamino)pyrimidine(3-) <=> NH4(+) + 5-amino-6-(5-phospho-D-ribosylamino)uracil in the intracellular. 2,5-Diamino-6-hydroxy-4-(5-phosphoribosylamino)-pyrimidine 2-aminohydrolase (EC 3.5.4.26), encoded by MetaCyc_GHBC_1718_MONOMER.
- H(+) + 5-amino-6-(5-phospho-D-ribosylamino)uracil + NADPH <=> 5-amino-6-(5-phospho-D-ribitylamino)uracil + NADP(+) in the intracellular. 5-amino-6-(5-phosphoribitylamino)uracil:NADP+ 1'-oxidoreductase (EC 1.1.1.193), no gene assigned.
- 5-amino-6-(D-ribitylamino)uracil + phosphate <=> 5-amino-6-(5-phospho-D-ribitylamino)uracil + H2O in the intracellular. R07280 (EC 3.1.3.-), no gene assigned.
- H(+) + 1-deoxy-L-glycero-tetrulose 4-phosphate + formate <=> D-ribulose 5-phosphate(2-) in the intracellular. D-ribulose 5-phosphate formate-lyase (L-3,4-dihydroxybutan-2-one 4-phosphate-forming) (EC 4.1.99.12), no gene assigned.
- H(+) + flavin mononucleotide + ADP <=> riboflavin + ATP in the intracellular. ATP:riboflavin 5'-phosphotransferase (EC 2.7.1.26), encoded by BBPR_1519 or MetaCyc_GHBC_1466_MONOMER.
- H(+) + CDP + flavin mononucleotide <=> riboflavin + CTP(3-) in the intracellular. CTP:riboflavin 5'-phosphotransferase (EC 2.7.1.161), encoded by BBPR_1519.
- H(+) + riboflavin + 5-amino-6-(D-ribitylamino)uracil <=> H(+) + 2 6,7-dimethyl-8-(1-D-ribityl)lumazine in the intracellular. 6,7-Dimethyl-8-(1-D-ribityl)lumazine:6,7-dimethyl-8-(1-D-ribityl)lumazine 2,3-butanediyltransferase (EC 2.5.1.9), no gene assigned.
- H(+) + 6,7-dimethyl-8-(1-D-ribityl)lumazine + 2 H2O + phosphate <=> H(+) + 1-deoxy-L-glycero-tetrulose 4-phosphate + 5-amino-6-(D-ribitylamino)uracil in the intracellular. 5-amino-6-(D-ribitylamino)uracil butanedionetransferase (EC 2.5.1.78, 2.5.1.9), no gene assigned.

Genes: BBPR_1519, MetaCyc_GHBC_1466_MONOMER, MetaCyc_GHBC_1718_MONOMER